# Cardiolipin Biosynthesis CL(16:1(9Z)/22:5(4Z,7Z,10Z,13Z,16Z)/18:4(6Z,9Z,12Z,15Z)/16:1(9Z)) (SMP0211421)

Organism: Homo sapiens
Category: Metabolic

## Description
Cardiolipin (CL) is an important component of the inner mitochondrial membrane where it constitutes about 20% of the total lipid composition. It is essential for the optimal function of numerous enzymes that are involved in mitochondrial energy metabolism (Wikipedia). Cardiolipin biosynthesis occurs mainly in the mitochondria, but there also exists an alternative synthesis route for CDP-diacylglycerol that takes place in the endoplasmic reticulum. This second route may supplement this pathway. All membrane-localized enzymes are coloured dark green in the image. First, dihydroxyacetone phosphate (or glycerone phosphate) from glycolysis is used by the cytosolic enzyme glycerol-3-phosphate dehydrogenase [NAD(+)] to synthesize sn-glycerol 3-phosphate. Second, the mitochondrial outer membrane enzyme glycerol-3-phosphate acyltransferase esterifies an acyl-group to the sn-1 position of sn-glycerol 3-phosphate to form 1-acyl-sn-glycerol 3-phosphate (lysophosphatidic acid or LPA). Third, the enzyme 1-acyl-sn-glycerol-3-phosphate acyltransferase converts LPA into phosphatidic acid (PA or 1,2-diacyl-sn-glycerol 3-phosphate) by esterifying an acyl-group to the sn-2 position of the glycerol backbone. PA is then transferred to the inner mitochondrial membrane to continue cardiolipin synthesis. Fourth, magnesium-dependent phosphatidate cytidylyltransferase catalyzes the conversion of PA into CDP-diacylglycerol. Fifth, CDP-diacylglycerol--glycerol-3-phosphate 3-phosphatidyltransferase synthesizes phosphatidylglycerophosphate (PGP). Sixth, phosphatidylglycerophosphatase and protein-tyrosine phosphatase dephosphorylates PGP to form phosphatidylglycerol (PG). Last, cardiolipin synthase catalyzes the synthesis of cardiolipin by transferring a phosphatidyl group from a second CDP-diacylglycerol to PG. It requires a divalent metal cation cofactor.

## Reactions among these elements
1. Dihydroxyacetone phosphate + NADH => Glycerol 3-phosphate + NAD; catalysed by Glycerol-3-phosphate dehydrogenase [NAD(+)], cytoplasmic (GPD1)
2. LysoPA(16:1(9Z)/0:0) + Osbondoyl-CoA => PA(16:1(9Z)/22:5(4Z,7Z,10Z,13Z,16Z)) + Coenzyme A; catalysed by 1-Acyl-sn-glycerol-3-phosphate acyltransferase epsilon (AGPAT5)
3. Cytidine triphosphate + PA(16:1(9Z)/22:5(4Z,7Z,10Z,13Z,16Z)) => Pyrophosphate + CDP-DG(16:1(9Z)/22:5(4Z,7Z,10Z,13Z,16Z)); catalysed by Phosphatidate cytidylyltransferase 2 (CDS2)
4. CDP-DG(16:1(9Z)/22:5(4Z,7Z,10Z,13Z,16Z)) + Glycerol 3-phosphate => PGP(16:1(9Z)/22:5(4Z,7Z,10Z,13Z,16Z)) + Cytidine monophosphate; catalysed by CDP-diacylglycerol--glycerol-3-phosphate 3-phosphatidyltransferase, mitochondrial (PGS1)

## Proteins
Glycerol-3-phosphate dehydrogenase [NAD(+)], cytoplasmic (GPD1, P21695); 1-Acyl-sn-glycerol-3-phosphate acyltransferase epsilon (AGPAT5, Q9NUQ2); Phosphatidate cytidylyltransferase 2 (CDS2, O95674); CDP-diacylglycerol--glycerol-3-phosphate 3-phosphatidyltransferase, mitochondrial (PGS1, Q32NB8); Phosphatidylglycerophosphatase and protein-tyrosine phosphatase 1 (PTPMT1, Q8WUK0); Cardiolipin synthase (CRLS1, Q9UJA2); Glycerol-3-phosphate acyltransferase

## Genes in the diagram
GPAM

## Metabolites
CDP-DG(16:1(9Z)/22:5(4Z,7Z,10Z,13Z,16Z)); Coenzyme A; Cytidine monophosphate; Cytidine triphosphate; Dihydroxyacetone phosphate; Glycerol 3-phosphate; Hydrogen Ion; LysoPA(16:1(9Z)/0:0); NAD; NADH; Osbondoyl-CoA; PA(16:1(9Z)/22:5(4Z,7Z,10Z,13Z,16Z)); PG(16:0/16:0); PGP(16:1(9Z)/22:5(4Z,7Z,10Z,13Z,16Z)); Phosphate; Pyrophosphate; Water

## References
PMID 16678169, PMID 21173190, PMID 22409430, PMID 18238778, PMID 16460752, PMID 24549054, PMID 7772607, PMID 14702039, PMID 17974005